Escherichia coli SE11 (cgj-tang/MAMBO_MCMC_run): Ascorbate and aldarate metabolism
Organism: Escherichia coli SE11
3 reactions and 4 genes.
The model file names no subsystems; reactions are grouped by the subsystem or pathway that their identifiers have in BiGG, VMH, KEGG or MetaCyc, so a group may be only a fragment of its pathway.

1. 2-dehydro-3-deoxyglucarate aldolase (EC 4.1.2.20)
   2-Hydroxy-3-oxopropanoate + pyruvate <=> 2-Dehydro-3-deoxy-D-glucarate  (cytosol)
   Genes: 6666666.59080.peg.3628

2. L-Arabinose:NAD+ 1-oxidoreductase, EC 1.1.1.46
   L-arabinose + NAD+ <=> L-Arabinono-1,4-lactone + H+ + NADH  (cytosol)
   Genes: 6666666.59080.peg.1912

3. D-glucarate hydro-lyase, EC 4.2.1.40
   D-glucarate(2-) => 2-Dehydro-3-deoxy-D-glucarate + H2O  (cytosol)
   Genes: 6666666.59080.peg.3257 or 6666666.59080.peg.3258